Amino sugar and nucleotide sugar metabolism in Thermocrinis albus DSM 14484
Subsystem of KBase model GCF_000025605.1, a genome-scale metabolic model of Thermocrinis albus DSM 14484. It holds 6 reactions and 5 genes.
The model file names no subsystems; reactions are grouped by the subsystem or pathway that their identifiers have in BiGG, VMH, KEGG or MetaCyc, so a group may be only a fragment of its pathway.

1. UDP-N-acetylmuramate:NADP+ oxidoreductase, EC 1.1.1.158, 1.3.1.98
   NADP + UDP-MurNAc ⇌ NADPH + H+ + UDP-N-acetylglucosamine enolpyruvate  (cytosol)
   Genes: THAL_RS01930

2. Phosphoenolpyruvate:UDP-N-acetyl-D-glucosamine 1-carboxyvinyl-transferase, EC 2.5.1.7
   UDP-N-acetylglucosamine + Phosphoenolpyruvate ⇌ Phosphate + UDP-N-acetylglucosamine enolpyruvate  (cytosol)
   Genes: THAL_RS06920

3. Acetyl-CoA:D-glucosamine-1-phosphate N-acetyltransferase, EC 2.3.1.157
   Acetyl-CoA + D-Glucosamine1-phosphate → CoA + H+ + N-Acetyl-D-glucosamine1-phosphate  (cytosol)
   Genes: THAL_RS07025

4. UTP:N-acetyl-alpha-D-glucosamine-1-phosphate uridylyltransferase, EC 2.7.7.23
   UTP + N-Acetyl-D-glucosamine1-phosphate ⇌ PPi + UDP-N-acetylglucosamine  (cytosol)
   Genes: THAL_RS07025

5. UDP-N-acetyl-D-glucosamine 4-epimerase, EC 5.1.3.2, 5.1.3.7
   UDP-N-acetylglucosamine ⇌ UDP-N-acetyl-D-galactosamine  (cytosol)
   Genes: THAL_RS05070

6. D-Glucosamine 1-phosphate 1,6-phosphomutase, EC 5.4.2.10
   D-Glucosamine1-phosphate ⇌ D-Glucosamine phosphate  (cytosol)
   Genes: THAL_RS01895